# Biosynthesis of amino acids - Haloarcula sp. JP-L23
KEGG pathway halj01230
Organism: Haloarcula sp. JP-L23 (Prokaryotes > Archaea > Methanobacteriota > Haloarcula)
Derived from the reference map by orthology, which does not show that the pathway is active here.
Class: Pathway map

This map presents a modular architecture of the biosynthesis pathways of twenty amino acids, which may be viewed as consisting of the core part and its extensions. The core part is the KEGG module for conversion of three-carbon compounds from glyceraldehyde-3P to pyruvate, together with the pathways around serine and glycine. This KEGG module is the most conserved one in the KEGG MODULE database and is found in almost all the completely sequenced genomes. The extensions are the pathways containing the reaction modules RM001, RM033, RM032, and RM002 for biosynthesis of branched-chain amino acids (left) and basic amino acids (bottom), and the pathways for biosynthesis of histidine and aromatic amino acids (top right). It is interesting to note that the so-called essential amino acids that cannot be synthesized in human and other organisms generally appear in these extensions. Furthermore, the bottom extension of basic amino acids appears to be most divergent containing multiple pathways for lysine biosynthesis and multiple gene sets for arginine biosynthesis.

## Valine/isoleucine biosynthesis, pyruvate => valine / 2-oxobutanoate => isoleucine (module M00019, complete in this genome)
1. Pyruvate => (S)-2-Acetolactate. (S)-2-Acetolactate + CO2 <=> 2 Pyruvate (R00226, EC 2.2.1.6). Catalysed by acetolactate synthase I/II/III large subunit: G9465_10945, ilvB (G9465_13220), G9465_19365, G9465_20005; acetolactate synthase I/III small subunit: ilvN (G9465_13215).
2. (S)-2-Acetolactate <=> 3-Hydroxy-3-methyl-2-oxobutanoic acid (R05071, EC 1.1.1.86). Catalysed by ketol-acid reductoisomerase: ilvC (G9465_13210).
3. 3-Hydroxy-3-methyl-2-oxobutanoic acid => (R)-2,3-Dihydroxy-3-methylbutanoate. (R)-2,3-Dihydroxy-3-methylbutanoate + NADP+ <=> 3-Hydroxy-3-methyl-2-oxobutanoic acid + NADPH + H+ (R04440, EC 1.1.1.86). Catalysed by ketol-acid reductoisomerase: ilvC.
Alternative to steps 2-3: (S)-2-Acetolactate => (R)-2,3-Dihydroxy-3-methylbutanoate. (R)-2,3-Dihydroxy-3-methylbutanoate + NADP+ <=> (S)-2-Acetolactate + NADPH + H+ (R04439, EC 1.1.1.86). Catalysed by ketol-acid reductoisomerase: ilvC.
4. (R)-2,3-Dihydroxy-3-methylbutanoate => 3-Methyl-2-oxobutanoic acid. (R)-2,3-Dihydroxy-3-methylbutanoate <=> 3-Methyl-2-oxobutanoic acid + H2O (R04441, EC 4.2.1.9). Catalysed by dihydroxy-acid dehydratase: ilvD (G9465_16570).
5. 3-Methyl-2-oxobutanoic acid <=> L-Valine. L-Valine + 2-Oxoglutarate <=> 3-Methyl-2-oxobutanoic acid + L-Glutamate (R01214, EC 2.6.1.42). Catalysed by branched-chain amino acid aminotransferase: G9465_01100, G9465_08750.
6. New starting compound: 2-Oxobutanoate => (S)-2-Aceto-2-hydroxybutanoate. Pyruvate + 2-Oxobutanoate <=> (S)-2-Aceto-2-hydroxybutanoate + CO2 (R08648, EC 2.2.1.6). Catalysed by acetolactate synthase I/II/III large subunit: G9465_10945, ilvB, G9465_19365, G9465_20005; acetolactate synthase I/III small subunit: ilvN.
7. (S)-2-Aceto-2-hydroxybutanoate <=> (R)-3-Hydroxy-3-methyl-2-oxopentanoate (R05069, EC 1.1.1.86). Catalysed by ketol-acid reductoisomerase: ilvC.
8. (R)-3-Hydroxy-3-methyl-2-oxopentanoate => (R)-2,3-Dihydroxy-3-methylpentanoate. (R)-2,3-Dihydroxy-3-methylpentanoate + NADP+ <=> (R)-3-Hydroxy-3-methyl-2-oxopentanoate + NADPH + H+ (R05068, EC 1.1.1.86). Catalysed by ketol-acid reductoisomerase: ilvC.
9. (R)-2,3-Dihydroxy-3-methylpentanoate => (S)-3-Methyl-2-oxopentanoic acid. (R)-2,3-Dihydroxy-3-methylpentanoate <=> (S)-3-Methyl-2-oxopentanoic acid + H2O (R05070, EC 4.2.1.9). Catalysed by dihydroxy-acid dehydratase: ilvD.
10. (S)-3-Methyl-2-oxopentanoic acid <=> L-Isoleucine. L-Isoleucine + 2-Oxoglutarate <=> (S)-3-Methyl-2-oxopentanoic acid + L-Glutamate (R02199, EC 2.6.1.42). Catalysed by branched-chain amino acid aminotransferase: G9465_01100, G9465_08750.

## Histidine biosynthesis, PRPP => histidine (module M00026, complete in this genome)
1. 5-Phospho-alpha-D-ribose 1-diphosphate => 1-(5-Phospho-D-ribosyl)-ATP. 1-(5-Phospho-D-ribosyl)-ATP + Diphosphate <=> ATP + 5-Phospho-alpha-D-ribose 1-diphosphate (R01071, EC 2.4.2.17). Catalysed by ATP phosphoribosyltransferase: G9465_02100.
2. 1-(5-Phospho-D-ribosyl)-ATP => Phosphoribosyl-AMP. 1-(5-Phospho-D-ribosyl)-ATP + H2O <=> Phosphoribosyl-AMP + Diphosphate (R04035, EC 3.6.1.31). Catalysed by phosphoribosyl-ATP pyrophosphohydrolase: hisE (G9465_05185).
3. Phosphoribosyl-AMP => 5-(5-Phospho-D-ribosylaminoformimino)-1-(5-phosphoribosyl)-imidazole-4-carboxamide. Phosphoribosyl-AMP + H2O <=> 5-(5-Phospho-D-ribosylaminoformimino)-1-(5-phosphoribosyl)-imidazole-4-carboxamide (R04037, EC 3.5.4.19). Catalysed by phosphoribosyl-AMP cyclohydrolase: hisI (G9465_03445).
4. 5-(5-Phospho-D-ribosylaminoformimino)-1-(5-phosphoribosyl)-imidazole-4-carboxamide <=> N-(5'-Phospho-D-1'-ribulosylformimino)-5-amino-1-(5''-phospho-D-ribosyl)-4-imidazolecarboxamide (R04640, EC 5.3.1.16). Catalysed by phosphoribosylformimino-5-aminoimidazole carboxamide ribotide isomerase: G9465_03415.
5. N-(5'-Phospho-D-1'-ribulosylformimino)-5-amino-1-(5''-phospho-D-ribosyl)-4-imidazolecarboxamide => D-erythro-1-(Imidazol-4-yl)glycerol 3-phosphate. N-(5'-Phospho-D-1'-ribulosylformimino)-5-amino-1-(5''-phospho-D-ribosyl)-4-imidazolecarboxamide + L-Glutamine <=> D-erythro-1-(Imidazol-4-yl)glycerol 3-phosphate + 1-(5'-Phosphoribosyl)-5-amino-4-imidazolecarboxamide + L-Glutamate (R04558, EC 4.3.2.10). Catalysed by imidazole glycerol-phosphate synthase subunit HisF: hisF (G9465_14390); imidazole glycerol-phosphate synthase subunit HisH: hisH (G9465_03655).
6. D-erythro-1-(Imidazol-4-yl)glycerol 3-phosphate => 3-(Imidazol-4-yl)-2-oxopropyl phosphate. D-erythro-1-(Imidazol-4-yl)glycerol 3-phosphate <=> 3-(Imidazol-4-yl)-2-oxopropyl phosphate + H2O (R03457, EC 4.2.1.19). Catalysed by imidazoleglycerol-phosphate dehydratase: hisB (G9465_03400).
7. 3-(Imidazol-4-yl)-2-oxopropyl phosphate => L-Histidinol phosphate. L-Histidinol phosphate + 2-Oxoglutarate <=> 3-(Imidazol-4-yl)-2-oxopropyl phosphate + L-Glutamate (R03243, EC 2.6.1.9). Catalysed by histidinol-phosphate aminotransferase: G9465_12090.
8. L-Histidinol phosphate => L-Histidinol. L-Histidinol phosphate + H2O <=> L-Histidinol + Orthophosphate (R03013, EC 3.1.3.15). Catalysed by histidinol-phosphatase (PHP family): G9465_01760.
9. L-Histidinol => L-Histidinal. L-Histidinol + NAD+ <=> L-Histidinal + NADH + H+ (R03012, EC 1.1.1.23). Catalysed by histidinol dehydrogenase: hisD (G9465_12945).
10. L-Histidinal => L-Histidine. L-Histidinal + H2O + NAD+ <=> L-Histidine + NADH + H+ (R01163, EC 1.1.1.23). Catalysed by histidinol dehydrogenase: hisD.

## Glycolysis, core module involving three-carbon compounds (module M00002, complete in this genome)
1. Glycerone phosphate <=> D-Glyceraldehyde 3-phosphate. D-Glyceraldehyde 3-phosphate <=> Glycerone phosphate (R01015, EC 5.3.1.1). Catalysed by triosephosphate isomerase (TIM): tpiA (G9465_12115).
2. D-Glyceraldehyde 3-phosphate <=> 3-Phospho-D-glyceroyl phosphate. D-Glyceraldehyde 3-phosphate + Orthophosphate + NAD+ <=> 3-Phospho-D-glyceroyl phosphate + NADH + H+ (R01061, EC 1.2.1.12, 1.2.1.59). Catalysed by glyceraldehyde 3-phosphate dehydrogenase (phosphorylating): gap (G9465_05155); glyceraldehyde-3-phosphate dehydrogenase (NAD(P)+) (phosphorylating): G9465_04740. Alternatively: D-Glyceraldehyde 3-phosphate + Orthophosphate + NADP+ <=> 3-Phospho-D-glyceroyl phosphate + NADPH + H+ (R01063, EC 1.2.1.59). Catalysed by glyceraldehyde-3-phosphate dehydrogenase (NAD(P)+) (phosphorylating): G9465_04740.
3. 3-Phospho-D-glyceroyl phosphate <=> 3-Phospho-D-glycerate. ATP + 3-Phospho-D-glycerate <=> ADP + 3-Phospho-D-glyceroyl phosphate (R01512, EC 2.7.2.3). Catalysed by phosphoglycerate kinase: G9465_05160.
4. 3-Phospho-D-glycerate <=> 2-Phospho-D-glycerate. 2-Phospho-D-glycerate <=> 3-Phospho-D-glycerate (R01518, EC 5.4.2.11, 5.4.2.12). Catalysed by 2,3-bisphosphoglycerate-independent phosphoglycerate mutase: G9465_17095; 2,3-bisphosphoglycerate-dependent phosphoglycerate mutase: G9465_02200.
5. 2-Phospho-D-glycerate <=> Phosphoenolpyruvate. 2-Phospho-D-glycerate <=> Phosphoenolpyruvate + H2O (R00658, EC 4.2.1.11). Catalysed by enolase 1/2/3: eno (G9465_13495).
6. Phosphoenolpyruvate => Pyruvate. ATP + Pyruvate <=> ADP + Phosphoenolpyruvate (R00200, EC 2.7.1.40). Catalysed by pyruvate kinase: pyk (G9465_11185).

## Tryptophan biosynthesis, chorismate => tryptophan (module M00023, complete in this genome)
1. Chorismate => Anthranilate. Chorismate + Ammonia <=> Anthranilate + Pyruvate + H2O (R00985, EC 4.1.3.27). Catalysed by anthranilate synthase component I: pabB (G9465_08740), trpE (G9465_15820), G9465_20055; anthranilate synthase component II: G9465_08745, G9465_15825, G9465_20060, G9465_20680. Alternatively: Chorismate + L-Glutamine <=> Anthranilate + Pyruvate + L-Glutamate (R00986, EC 4.1.3.27). Catalysed by anthranilate synthase component I: pabB, trpE, G9465_20055; anthranilate synthase component II: G9465_08745, G9465_15825, G9465_20060, G9465_20680.
2. Anthranilate => N-(5-Phospho-D-ribosyl)anthranilate. N-(5-Phospho-D-ribosyl)anthranilate + Diphosphate <=> Anthranilate + 5-Phospho-alpha-D-ribose 1-diphosphate (R01073, EC 2.4.2.18). Catalysed by anthranilate phosphoribosyltransferase: trpD (G9465_15810), G9465_17415, trpD (G9465_22000).
3. N-(5-Phospho-D-ribosyl)anthranilate <=> 1-(2-Carboxyphenylamino)-1-deoxy-D-ribulose 5-phosphate (R03509, EC 5.3.1.24). Catalysed by phosphoribosylanthranilate isomerase: G9465_15815.
4. 1-(2-Carboxyphenylamino)-1-deoxy-D-ribulose 5-phosphate => Indoleglycerol phosphate. 1-(2-Carboxyphenylamino)-1-deoxy-D-ribulose 5-phosphate <=> Indoleglycerol phosphate + CO2 + H2O (R03508, EC 4.1.1.48). Catalysed by indole-3-glycerol phosphate synthase: G9465_07460.
5. Indoleglycerol phosphate => L-Tryptophan. L-Serine + Indoleglycerol phosphate <=> L-Tryptophan + D-Glyceraldehyde 3-phosphate + H2O (R02722, EC 4.2.1.20). Catalysed by tryptophan synthase alpha chain: G9465_07470; tryptophan synthase beta chain: trpB (G9465_06780), trpB (G9465_07465).

## Threonine biosynthesis, aspartate => homoserine => threonine (module M00018, complete in this genome)
1. L-Aspartate => 4-Phospho-L-aspartate. ATP + L-Aspartate <=> ADP + 4-Phospho-L-aspartate (R00480, EC 2.7.2.4). Catalysed by aspartate kinase: G9465_02430.
2. 4-Phospho-L-aspartate => L-Aspartate 4-semialdehyde. L-Aspartate 4-semialdehyde + Orthophosphate + NADP+ <=> 4-Phospho-L-aspartate + NADPH + H+ (R02291, EC 1.2.1.11). Catalysed by aspartate-semialdehyde dehydrogenase: asd (G9465_10095).
3. L-Aspartate 4-semialdehyde => L-Homoserine. L-Homoserine + NAD+ <=> L-Aspartate 4-semialdehyde + NADH + H+ (R01773, EC 1.1.1.3). Catalysed by homoserine dehydrogenase: G9465_05380, G9465_23935. Alternatively: L-Homoserine + NADP+ <=> L-Aspartate 4-semialdehyde + NADPH + H+ (R01775, EC 1.1.1.3). Catalysed by homoserine dehydrogenase: G9465_05380, G9465_23935.
4. L-Homoserine => O-Phospho-L-homoserine. ATP + L-Homoserine <=> ADP + O-Phospho-L-homoserine (R01771, EC 2.7.1.39). Catalysed by homoserine kinase: G9465_16640.
5. O-Phospho-L-homoserine => L-Threonine. O-Phospho-L-homoserine + H2O <=> L-Threonine + Orthophosphate (R01466, EC 4.2.3.1). Catalysed by threonine synthase: G9465_02450, G9465_09125, G9465_16265.

## Ornithine biosynthesis, mediated by LysW, glutamate => ornithine (module M00763, complete in this genome)
1. L-Glutamate => LysW-L-glutamate. L-Glutamate + alpha-Aminoadipate carrier protein LysW + ATP <=> LysW-L-glutamate + ADP + Orthophosphate (R10929, EC 6.3.2.60). Catalysed by glutamate---[amino group carrier protein] ligase: lysX (G9465_02505).
2. LysW-L-glutamate => LysW-L-glutamyl 5-phosphate. LysW-L-glutamate + ATP <=> LysW-L-glutamyl 5-phosphate + ADP (R10930, EC 2.7.2.19). Catalysed by [amino group carrier protein]-L-2-aminoadipate/L-glutamate 6-kinase: G9465_02495.
3. LysW-L-glutamyl 5-phosphate => LysW-L-glutamate 5-semialdehyde. LysW-L-glutamyl 5-phosphate + NADPH + H+ <=> LysW-L-glutamate 5-semialdehyde + NADP+ + Orthophosphate (R10931, EC 1.2.1.106). Catalysed by [amino group carrier protein]-6-phospho-L-2-aminoadipate/5-phospho-L-glutamate reductase: G9465_02500.
4. LysW-L-glutamate 5-semialdehyde => LysW-L-ornithine. LysW-L-glutamate 5-semialdehyde + L-Glutamate <=> LysW-L-ornithine + 2-Oxoglutarate (R10932, EC 2.6.1.-). Catalysed by [amino-group carrier protein]-gamma-(L-lysyl/L-ornithyl)-L-glutamate aminotransferase: G9465_02490.
5. LysW-L-ornithine => L-Ornithine. LysW-L-ornithine + H2O <=> L-Ornithine + alpha-Aminoadipate carrier protein LysW (R10933, EC 3.5.1.132). Catalysed by [amino group carrier protein]-lysine/ornithine hydrolase: G9465_02485.

## Isoleucine biosynthesis, pyruvate => 2-oxobutanoate (module M00535, complete in this genome)
1. Pyruvate => (R)-2-Methylmalate. Acetyl-CoA + Pyruvate + H2O <=> (R)-2-Methylmalate + CoA (R07399, EC 2.3.3.21). Catalysed by (R)-citramalate synthase: G9465_06870.
2. (R)-2-Methylmalate => 2-Methylmaleate. (R)-2-Methylmalate <=> 2-Methylmaleate + H2O (R03896, EC 4.2.1.35). Catalysed by 3-isopropylmalate/(R)-2-methylmalate dehydratase large subunit: leuC (G9465_13200); 3-isopropylmalate/(R)-2-methylmalate dehydratase small subunit: leuD (G9465_13195).
3. 2-Methylmaleate => D-erythro-3-Methylmalate. 2-Methylmaleate + H2O <=> D-erythro-3-Methylmalate (R03898, EC 4.2.1.35). Catalysed by 3-isopropylmalate/(R)-2-methylmalate dehydratase large subunit: leuC; 3-isopropylmalate/(R)-2-methylmalate dehydratase small subunit: leuD.
4. D-erythro-3-Methylmalate => 2-Oxobutanoate. 2-Oxobutanoate + CO2 + NADH + H+ <=> D-erythro-3-Methylmalate + NAD+ (R00994, EC 1.1.1.85). Catalysed by 3-isopropylmalate dehydrogenase: G9465_13180.

## Citrate cycle, first carbon oxidation, oxaloacetate => 2-oxoglutarate (module M00010, complete in this genome)
1. Oxaloacetate + Acetyl-CoA => Citrate. Citrate + CoA <=> Acetyl-CoA + H2O + Oxaloacetate (R00351, EC 2.3.3.1, 2.3.3.5). Catalysed by citrate synthase: G9465_03510.
2. Citrate => Isocitrate. Citrate <=> cis-Aconitate + H2O (R01325, EC 4.2.1.3). Catalysed by aconitate hydratase: G9465_04440. Then: Isocitrate <=> cis-Aconitate + H2O (R01900, EC 4.2.1.3). Catalysed by aconitate hydratase: G9465_04440. Alternatively: Citrate <=> Isocitrate (R01324, EC 4.2.1.3). Catalysed by aconitate hydratase: G9465_04440.
3. Isocitrate => 2-Oxoglutarate. Isocitrate + NADP+ <=> Oxalosuccinate + NADPH + H+ (R01899, EC 1.1.1.42). Catalysed by isocitrate dehydrogenase: icd (G9465_17020). Then: Oxalosuccinate <=> 2-Oxoglutarate + CO2 (R00268, EC 1.1.1.42). Catalysed by isocitrate dehydrogenase: icd. Alternatively: Isocitrate + NADP+ <=> 2-Oxoglutarate + CO2 + NADPH + H+ (R00267, EC 1.1.1.42). Catalysed by isocitrate dehydrogenase: icd.

## Proline biosynthesis, glutamate => proline (module M00015, complete in this genome)
1. L-Glutamate => L-Glutamyl 5-phosphate. ATP + L-Glutamate <=> ADP + L-Glutamyl 5-phosphate (R00239, EC 2.7.2.11). Catalysed by glutamate 5-kinase: proB (G9465_02310).
2. L-Glutamyl 5-phosphate => L-Glutamate 5-semialdehyde. L-Glutamate 5-semialdehyde + Orthophosphate + NADP+ <=> L-Glutamyl 5-phosphate + NADPH + H+ (R03313, EC 1.2.1.41). Catalysed by glutamate-5-semialdehyde dehydrogenase: G9465_02315.
3. L-Glutamate 5-semialdehyde => (S)-1-Pyrroline-5-carboxylate. L-Glutamate 5-semialdehyde <=> (S)-1-Pyrroline-5-carboxylate + H2O (R03314). Non-enzymatic.
4. (S)-1-Pyrroline-5-carboxylate => L-Proline. L-Proline + NADP+ <=> (S)-1-Pyrroline-5-carboxylate + NADPH + H+ (R01251, EC 1.5.1.2). Catalysed by pyrroline-5-carboxylate reductase: proC (G9465_02305).

## Arginine biosynthesis, ornithine => arginine (module M00844, complete in this genome)
1. Carbamoyl phosphate + L-Ornithine => L-Citrulline. Carbamoyl phosphate + L-Ornithine <=> Orthophosphate + L-Citrulline (R01398, EC 2.1.3.3). Catalysed by ornithine carbamoyltransferase: argF (G9465_02480).
2. L-Citrulline + L-Aspartate => N-(L-Arginino)succinate. ATP + L-Citrulline + L-Aspartate <=> AMP + Diphosphate + N-(L-Arginino)succinate (R01954, EC 6.3.4.5). Catalysed by argininosuccinate synthase: G9465_02520.
3. N-(L-Arginino)succinate => L-Arginine + Fumarate. N-(L-Arginino)succinate <=> Fumarate + L-Arginine (R01086, EC 4.3.2.1). Catalysed by argininosuccinate lyase: argH (G9465_02515).

## Cysteine biosynthesis, serine => cysteine (module M00021, complete in this genome)
1. L-Serine => O-Acetyl-L-serine. L-Serine + Acetyl-CoA <=> O-Acetyl-L-serine + CoA (R00586, EC 2.3.1.30). Catalysed by serine O-acetyltransferase: G9465_20040.
2. O-Acetyl-L-serine + Hydrogen sulfide => L-Cysteine. O-Acetyl-L-serine + Hydrogen sulfide <=> L-Cysteine + Acetate (R00897, EC 2.5.1.47). Catalysed by cysteine synthase: G9465_09895, cysK (G9465_16425).

## Lysine biosynthesis, succinyl-DAP pathway, aspartate => lysine (module M00016, partly present)
1. L-Aspartate => 4-Phospho-L-aspartate. Reaction R00480 (G9465_02430), as in step 1 of module M00018.
2. 4-Phospho-L-aspartate => L-Aspartate 4-semialdehyde. Reaction R02291 (asd), as in step 2 of module M00018.
3. L-Aspartate 4-semialdehyde => (2S,4S)-4-Hydroxy-2,3,4,5-tetrahydrodipicolinate. L-Aspartate 4-semialdehyde + Pyruvate <=> (2S,4S)-4-Hydroxy-2,3,4,5-tetrahydrodipicolinate + H2O (R10147, EC 4.3.3.7). Catalysed by 4-hydroxy-tetrahydrodipicolinate synthase: G9465_08085, G9465_22040, G9465_23485.
4. (2S,4S)-4-Hydroxy-2,3,4,5-tetrahydrodipicolinate => 2,3,4,5-Tetrahydrodipicolinate. 2,3,4,5-Tetrahydrodipicolinate + NAD+ + H2O <=> (2S,4S)-4-Hydroxy-2,3,4,5-tetrahydrodipicolinate + NADH + H+ (R04198, EC 1.17.1.8). Catalysed by 4-hydroxy-tetrahydrodipicolinate reductase: dapB (G9465_08080). Alternatively: 2,3,4,5-Tetrahydrodipicolinate + NADP+ + H2O <=> (2S,4S)-4-Hydroxy-2,3,4,5-tetrahydrodipicolinate + NADPH + H+ (R04199, EC 1.17.1.8). Catalysed by 4-hydroxy-tetrahydrodipicolinate reductase: dapB.
5. 2,3,4,5-Tetrahydrodipicolinate => N-Succinyl-2-L-amino-6-oxoheptanedioate. Succinyl-CoA + 2,3,4,5-Tetrahydrodipicolinate + H2O <=> CoA + N-Succinyl-2-L-amino-6-oxoheptanedioate (R04365, EC 2.3.1.117). Catalysed by 2,3,4,5-tetrahydropyridine-2,6-dicarboxylate N-succinyltransferase: G9465_08075.
6. N-Succinyl-2-L-amino-6-oxoheptanedioate => N-Succinyl-LL-2,6-diaminoheptanedioate. Reaction R04475. No gene is listed for this step.
7. N-Succinyl-LL-2,6-diaminoheptanedioate => LL-2,6-Diaminoheptanedioate. N-Succinyl-LL-2,6-diaminoheptanedioate + H2O <=> Succinate + LL-2,6-Diaminoheptanedioate (R02734, EC 3.5.1.18). Catalysed by succinyl-diaminopimelate desuccinylase: G9465_08055.
8. LL-2,6-Diaminoheptanedioate <=> meso-2,6-Diaminoheptanedioate (R02735, EC 5.1.1.7). Catalysed by diaminopimelate epimerase: dapF (G9465_20675).
9. meso-2,6-Diaminoheptanedioate => L-Lysine. meso-2,6-Diaminoheptanedioate <=> L-Lysine + CO2 (R00451, EC 4.1.1.20). Catalysed by diaminopimelate decarboxylase: lysA (G9465_08060), G9465_20705.

## Methionine biosynthesis, aspartate => homoserine => methionine (module M00017, partly present)
1. L-Aspartate => 4-Phospho-L-aspartate. Reaction R00480 (G9465_02430), as in step 1 of module M00018.
2. 4-Phospho-L-aspartate => L-Aspartate 4-semialdehyde. Reaction R02291 (asd), as in step 2 of module M00018.
3. L-Aspartate 4-semialdehyde => L-Homoserine. Reaction R01773 (G9465_05380, G9465_23935), as in step 3 of module M00018. Alternatively: Reaction R01775 (G9465_05380, G9465_23935), as in step 3 of module M00018.
4. L-Homoserine => O-Succinyl-L-homoserine. Succinyl-CoA + L-Homoserine <=> CoA + O-Succinyl-L-homoserine (R01777, EC 2.3.1.46). Catalysed by homoserine O-acetyltransferase/O-succinyltransferase: metX (G9465_01330).
5. O-Succinyl-L-homoserine => L-Cystathionine. Reaction R03260. No gene is listed for this step.
6. From the product of step 3: L-Homoserine => O-Phospho-L-homoserine. Reaction R01771 (G9465_16640), as in step 4 of module M00018.
7. O-Phospho-L-homoserine => L-Cystathionine. Reaction R13363. No gene is listed for this step.
8. L-Cystathionine => L-Homocysteine. Reaction R01286. No gene is listed for this step.
9. L-Homocysteine => L-Methionine. 5-Methyltetrahydropteroyltri-L-glutamate + L-Homocysteine <=> Tetrahydropteroyltri-L-glutamate + L-Methionine (R04405, EC 2.1.1.14). Catalysed by 5-methyltetrahydropteroyltriglutamate--homocysteine methyltransferase: G9465_09550, G9465_09555, G9465_20645, G9465_20650.

## Lysine biosynthesis, mediated by LysW, 2-aminoadipate => lysine (module M00031, partly present)
1. L-2-Aminoadipate => LysW-gamma-L-alpha-aminoadipate. Reaction R09775. No gene is listed for this step.
2. LysW-gamma-L-alpha-aminoadipate => LysW-gamma-L-alpha-aminoadipyl 6-phosphate. LysW-gamma-L-alpha-aminoadipate + ATP <=> LysW-gamma-L-alpha-aminoadipyl 6-phosphate + ADP (R09776, EC 2.7.2.17). Catalysed by [amino group carrier protein]-L-2-aminoadipate/L-glutamate 6-kinase: G9465_02495.
3. LysW-gamma-L-alpha-aminoadipyl 6-phosphate => LysW-gamma-L-alpha-aminoadipate 6-semialdehyde. LysW-gamma-L-alpha-aminoadipyl 6-phosphate + NADPH + H+ <=> LysW-gamma-L-alpha-aminoadipate 6-semialdehyde + NADP+ + Orthophosphate (R09777, EC 1.2.1.103). Catalysed by [amino group carrier protein]-6-phospho-L-2-aminoadipate/5-phospho-L-glutamate reductase: G9465_02500.
4. LysW-gamma-L-alpha-aminoadipate 6-semialdehyde => LysW-gamma-L-lysine. LysW-gamma-L-alpha-aminoadipate 6-semialdehyde + L-Glutamate <=> LysW-gamma-L-lysine + 2-Oxoglutarate (R09778, EC 2.6.1.118). Catalysed by [amino-group carrier protein]-gamma-(L-lysyl/L-ornithyl)-L-glutamate aminotransferase: G9465_02490.
5. LysW-gamma-L-lysine => L-Lysine. LysW-gamma-L-lysine + H2O <=> L-Lysine + alpha-Aminoadipate carrier protein LysW (R09779, EC 3.5.1.130). Catalysed by [amino group carrier protein]-lysine/ornithine hydrolase: G9465_02485.

## Phenylalanine biosynthesis, chorismate => phenylpyruvate => phenylalanine (module M00024, partly present)
1. Chorismate <=> Prephenate (R01715, EC 5.4.99.5). Catalysed by chorismate mutase: G9465_11990, G9465_20690.
2. Prephenate => Phenylpyruvate. Prephenate <=> Phenylpyruvate + H2O + CO2 (R01373, EC 4.2.1.51). Catalysed by prephenate dehydratase: pheA (G9465_01805).
3. Phenylpyruvate => L-Phenylalanine. L-Phenylalanine + 2-Oxoglutarate <=> Phenylpyruvate + L-Glutamate (R00694, EC 2.6.1.1, 2.6.1.9). Catalysed by aspartate aminotransferase: G9465_08590, G9465_09090, G9465_14990; histidinol-phosphate aminotransferase: G9465_12090.

## Tyrosine biosynthesis, chorismate => HPP => tyrosine (module M00025, partly present)
1. Chorismate => Prephenate. Reaction R01715 (G9465_11990, G9465_20690), as in step 1 of module M00024.
2. Prephenate => 3-(4-Hydroxyphenyl)pyruvate. Prephenate + NAD+ <=> 3-(4-Hydroxyphenyl)pyruvate + CO2 + NADH + H+ (R01728, EC 1.3.1.12). Catalysed by prephenate dehydrogenase: G9465_12065.
3. 3-(4-Hydroxyphenyl)pyruvate => L-Tyrosine. L-Tyrosine + 2-Oxoglutarate <=> 3-(4-Hydroxyphenyl)pyruvate + L-Glutamate (R00734, EC 2.6.1.1, 2.6.1.9). Catalysed by aspartate aminotransferase: G9465_08590, G9465_09090, G9465_14990; histidinol-phosphate aminotransferase: G9465_12090.

## Serine biosynthesis, glycerate-3P => serine (module M00020, partly present)
1. 3-Phospho-D-glycerate <=> 3-Phosphonooxypyruvate. 3-Phospho-D-glycerate + NAD+ <=> 3-Phosphonooxypyruvate + NADH + H+ (R01513, EC 1.1.1.95). Catalysed by D-3-phosphoglycerate dehydrogenase / 2-oxoglutarate reductase: G9465_02600, G9465_06300, G9465_16625, G9465_19965, G9465_23335, G9465_23955.
2. 3-Phosphonooxypyruvate <=> O-Phospho-L-serine. Reaction R04173. No gene is listed for this step.
3. O-Phospho-L-serine => L-Serine. O-Phospho-L-serine + H2O <=> L-Serine + Orthophosphate (R00582, EC 3.1.3.3). Catalysed by phosphoserine phosphatase: serB (G9465_02700), G9465_19550.

## Further reactions
N-Acetyl-L-citrulline => L-Citrulline. N-Acetyl-L-citrulline + H2O <=> Acetate + L-Citrulline (R09107, EC 3.5.1.16). Catalysed by acetylornithine deacetylase: G9465_06115.
3-Dehydroquinate => 3-Dehydroshikimate. 3-Dehydroquinate <=> 3-Dehydroshikimate + H2O (R03084, EC 4.2.1.10). Catalysed by 3-dehydroquinate dehydratase I: G9465_07555, G9465_23940, G9465_23950.
3-Dehydroshikimate => Shikimate. Shikimate + NADP+ <=> 3-Dehydroshikimate + NADPH + H+ (R02413, EC 1.1.1.25). Catalysed by shikimate dehydrogenase: G9465_08730.
Shikimate => Shikimate 3-phosphate. ATP + Shikimate <=> ADP + Shikimate 3-phosphate (R02412, EC 2.7.1.71). Catalysed by shikimate kinase: G9465_11985.
Shikimate 3-phosphate => 5-O-(1-Carboxyvinyl)-3-phosphoshikimate. Phosphoenolpyruvate + Shikimate 3-phosphate <=> Orthophosphate + 5-O-(1-Carboxyvinyl)-3-phosphoshikimate (R03460, EC 2.5.1.19). Catalysed by 3-phosphoshikimate 1-carboxyvinyltransferase: aroA (G9465_13280).
L-Threonine => 2-Oxobutanoate. L-Threonine <=> 2-Oxobutanoate + Ammonia (R00996, EC 4.3.1.19). Catalysed by threonine dehydratase: G9465_03520, G9465_09860, G9465_20180, G9465_21745, G9465_23450.
L-Methionine => S-Adenosyl-L-methionine. Orthophosphate + Diphosphate + S-Adenosyl-L-methionine <=> ATP + L-Methionine + H2O (R00177, EC 2.5.1.6). Catalysed by S-adenosylmethionine synthetase: G9465_09870.
N-Acetylornithine => L-Ornithine. N-Acetylornithine + H2O <=> Acetate + L-Ornithine (R00669, EC 3.5.1.16). Catalysed by acetylornithine deacetylase: G9465_06115.
L-Arginine => L-Ornithine + Urea. L-Arginine + H2O <=> L-Ornithine + Urea (R00551, EC 3.5.3.1). Catalysed by arginase: rocF (G9465_10410).
D-Erythrose 4-phosphate + D-Fructose 6-phosphate <=> Sedoheptulose 7-phosphate + D-Glyceraldehyde 3-phosphate. Sedoheptulose 7-phosphate + D-Glyceraldehyde 3-phosphate <=> D-Erythrose 4-phosphate + D-Fructose 6-phosphate (R08575, EC 2.2.1.2). Catalysed by transaldolase: G9465_11070.
D-Ribulose 5-phosphate <=> D-Ribose 5-phosphate. D-Ribose 5-phosphate <=> D-Ribulose 5-phosphate (R01056, EC 5.3.1.6). Catalysed by ribose 5-phosphate isomerase A: rpiA (G9465_04050).
D-Fructose 1,6-bisphosphate <=> D-Glyceraldehyde 3-phosphate. D-Fructose 1,6-bisphosphate <=> Glycerone phosphate + D-Glyceraldehyde 3-phosphate (R01068, EC 4.1.2.13). Catalysed by fructose 1,6-bisphosphate aldolase/phosphatase: G9465_06695; fructose-bisphosphate aldolase, class I: G9465_13160; fructose-bisphosphate aldolase / 2-amino-3,7-dideoxy-D-threo-hept-6-ulosonate synthase: G9465_07475.
L-Arogenate => L-Phenylalanine. L-Arogenate <=> L-Phenylalanine + H2O + CO2 (R00691, EC 4.2.1.51). Catalysed by prephenate dehydratase: pheA.
D-Ribose 5-phosphate => 5-Phospho-alpha-D-ribose 1-diphosphate. ATP + D-Ribose 5-phosphate <=> AMP + 5-Phospho-alpha-D-ribose 1-diphosphate (R01049, EC 2.7.6.1). Catalysed by ribose-phosphate pyrophosphokinase: prs (G9465_02285).
L-Aspartate 4-semialdehyde => L-2,4-Diaminobutanoate. L-Glutamate + L-Aspartate 4-semialdehyde <=> 2-Oxoglutarate + L-2,4-Diaminobutanoate (R06977, EC 2.6.1.76). Catalysed by diaminobutyrate-2-oxoglutarate transaminase: G9465_02955.
3-Methyl-2-oxobutanoic acid => alpha-Isopropylmalate. alpha-Isopropylmalate + CoA <=> Acetyl-CoA + 3-Methyl-2-oxobutanoic acid + H2O (R01213, EC 2.3.3.13). Catalysed by 2-isopropylmalate synthase: G9465_13225.
alpha-Isopropylmalate => (2R,3S)-3-Isopropylmalate. (2R,3S)-3-Isopropylmalate <=> alpha-Isopropylmalate (R10170, EC 4.2.1.33). Catalysed by 3-isopropylmalate/(R)-2-methylmalate dehydratase large subunit: leuC; 3-isopropylmalate/(R)-2-methylmalate dehydratase small subunit: leuD.
(2R,3S)-3-Isopropylmalate => 4-Methyl-2-oxopentanoate. (2R,3S)-3-Isopropylmalate + NAD+ <=> 4-Methyl-2-oxopentanoate + CO2 + NADH + H+ (R10052, EC 1.1.1.85). Catalysed by 3-isopropylmalate dehydrogenase: G9465_13180.
L-Aspartate <=> Oxaloacetate. L-Aspartate + 2-Oxoglutarate <=> Oxaloacetate + L-Glutamate (R00355, EC 2.6.1.1). Catalysed by aspartate aminotransferase: G9465_08590, G9465_09090, G9465_14990.
L-Aspartate => L-Asparagine. ATP + L-Aspartate + L-Glutamine + H2O <=> AMP + Diphosphate + L-Asparagine + L-Glutamate (R00578, EC 6.3.5.4). Catalysed by asparagine synthase (glutamine-hydrolysing): G9465_00225, asnB (G9465_10555), asnB (G9465_10565), G9465_14245, G9465_20570.
L-Glutamate => L-Glutamine. ATP + L-Glutamate + Ammonia <=> ADP + Orthophosphate + L-Glutamine (R00253, EC 6.3.1.2). Catalysed by glutamine synthetase: glnA (G9465_03695), G9465_21085.
L-Glutamine => L-Glutamate. 2 L-Glutamate + NADP+ <=> L-Glutamine + 2-Oxoglutarate + NADPH + H+ (R00114, EC 1.4.1.13). Catalysed by glutamate synthase (NADPH) small chain: G9465_07180.
Glycine <=> L-Serine. 5,10-Methylenetetrahydrofolate + Glycine + H2O <=> Tetrahydrofolate + L-Serine (R00945, EC 2.1.2.1). Catalysed by glycine hydroxymethyltransferase: G9465_12845, G9465_20220, G9465_21780, G9465_23445.
L-Serine => Pyruvate. L-Serine <=> Pyruvate + Ammonia (R00220, EC 4.3.1.19). Catalysed by threonine dehydratase: G9465_03520, G9465_09860, G9465_20180, G9465_21745, G9465_23450.
(S)-1-Pyrroline-5-carboxylate => L-Proline. L-Proline + NAD+ <=> (S)-1-Pyrroline-5-carboxylate + NADH + H+ (R01248, EC 1.5.1.2). Catalysed by pyrroline-5-carboxylate reductase: proC.
O-Phospho-L-serine => L-Cysteine. O-Phospho-L-serine + Hydrogen sulfide <=> L-Cysteine + Orthophosphate (R07274, EC 2.5.1.47). Catalysed by cysteine synthase: G9465_09895, cysK.
L-Histidinol => L-Histidine. L-Histidinol + 2 NAD+ + H2O <=> L-Histidine + 2 NADH + 2 H+ (R01158, EC 1.1.1.23). Catalysed by histidinol dehydrogenase: hisD.
L-Leucine <=> 4-Methyl-2-oxopentanoate. L-Leucine + 2-Oxoglutarate <=> 4-Methyl-2-oxopentanoate + L-Glutamate (R01090, EC 2.6.1.42). Catalysed by branched-chain amino acid aminotransferase: G9465_01100, G9465_08750.

## Modules complete in this genome
Valine/isoleucine biosynthesis, pyruvate => valine / 2-oxobutanoate => isoleucine (M00019)
Cysteine biosynthesis, serine => cysteine (M00021)
Tryptophan biosynthesis, chorismate => tryptophan (M00023)
Histidine biosynthesis, PRPP => histidine (M00026)
Citrate cycle, first carbon oxidation, oxaloacetate => 2-oxoglutarate (M00010)
Glycolysis, core module involving three-carbon compounds (M00002)
PRPP biosynthesis, ribose-5P => PRPP (M00005)
Proline biosynthesis, glutamate => proline (M00015)
Threonine biosynthesis, aspartate => homoserine => threonine (M00018)
Ornithine biosynthesis, mediated by LysW, glutamate => ornithine (M00763)
Isoleucine biosynthesis, pyruvate => 2-oxobutanoate (M00535)
Isoleucine biosynthesis, threonine => 2-oxobutanoate => isoleucine (M00570)
Leucine biosynthesis, 2-oxoisovalerate => 2-oxoisocaproate (M00432)
Arginine biosynthesis, ornithine => arginine (M00844)
